A KEGG organism pathway
Organism: Mycoplasma mycoides subsp. mycoides SC Gladysdale (Prokaryotes > Bacteria > Mycoplasmatota > Mycoplasma)
Genes are placed on KEGG's reference pathway by orthology. The organism may not use every step.

Reaction sequence 1 (genes listed for only part of it):
(1) UMP <=> UDP. ATP + UMP <=> ADP + UDP (R00158, EC 2.7.4.22). Catalysed by uridylate kinase: pyrH (MMS_A0661).
(2) UDP <=> UTP. Reaction R00156. No gene is listed for this step.
(3) UTP => CTP. ATP + UTP + Ammonia <=> ADP + Orthophosphate + CTP (R00571, EC 6.3.4.2). Catalysed by CTP synthase: pyrG (MMS_A0155). Alternatively: ATP + UTP + L-Glutamine + H2O <=> ADP + Orthophosphate + CTP + L-Glutamate (R00573, EC 6.3.4.2). Catalysed by CTP synthase: pyrG.
(4) CTP <=> CDP. Reaction R00570. No gene is listed for this step.

Further reactions:
UDP => dUDP. dUDP + Thioredoxin disulfide + H2O <=> Thioredoxin + UDP (R02018, EC 1.17.4.1). Catalysed by ribonucleoside-diphosphate reductase alpha chain: MMS_A0937; ribonucleoside-diphosphate reductase beta chain: MMS_A0939.
dTMP => dTDP. ATP + dTMP <=> ADP + dTDP (R02094, EC 2.7.4.9). Catalysed by dTMP kinase: tmk (MMS_A0046).
Uracil => UMP. UMP + Diphosphate <=> Uracil + 5-Phospho-alpha-D-ribose 1-diphosphate (R00966, EC 2.4.2.9). Catalysed by uracil phosphoribosyltransferase: upp (MMS_A0979).
Uridine => UMP. ATP + Uridine <=> ADP + UMP (R00964, EC 2.7.1.48). Catalysed by uridine kinase: MMS_A0604.
Uridine => UMP. UTP + Uridine <=> UDP + UMP (R00967). Catalysed by uridine kinase: MMS_A0604.
Uridine => UMP. GTP + Uridine <=> GDP + UMP (R00968, EC 2.7.1.48). Catalysed by uridine kinase: MMS_A0604.
Uridine => UMP. ITP + Uridine <=> IDP + UMP (R00970). Catalysed by uridine kinase: MMS_A0604.
Uridine <=> Uracil. Uridine + Orthophosphate <=> Uracil + alpha-D-Ribose 1-phosphate (R01876, EC 2.4.2.2). Catalysed by pyrimidine-nucleoside phosphorylase: MMS_A0912.
Uridine => UMP. dGTP + Uridine <=> dGDP + UMP (R01880). Catalysed by uridine kinase: MMS_A0604.
Uridine => UMP. dTTP + Uridine <=> dTDP + UMP (R02097). Catalysed by uridine kinase: MMS_A0604.
Uridine => UMP. dCTP + Uridine <=> dCDP + UMP (R02327). Catalysed by uridine kinase: MMS_A0604.
Uridine => UMP. dUTP + Uridine <=> dUDP + UMP (R02332). Catalysed by uridine kinase: MMS_A0604.
dUMP => dUDP. ATP + dUMP <=> ADP + dUDP (R02098, EC 2.7.4.9). Catalysed by dTMP kinase: tmk.
Deoxyuridine => dUMP. ATP + Deoxyuridine <=> ADP + dUMP (R02099, EC 2.7.1.21). Catalysed by thymidine kinase: tdk (MMS_A0172).
Deoxyuridine <=> Uracil. Deoxyuridine + Orthophosphate <=> Uracil + 2-Deoxy-D-ribose 1-phosphate (R02484, EC 2.4.2.2). Catalysed by pyrimidine-nucleoside phosphorylase: MMS_A0912.
Thymidine => dTMP. ATP + Thymidine <=> ADP + dTMP (R01567, EC 2.7.1.21). Catalysed by thymidine kinase: tdk.
Thymidine <=> Thymine + 2-Deoxy-D-ribose 1-phosphate. Thymidine + Orthophosphate <=> Thymine + 2-Deoxy-D-ribose 1-phosphate (R01570, EC 2.4.2.2). Catalysed by pyrimidine-nucleoside phosphorylase: MMS_A0912.
Cytosine <=> Cytidine. Cytidine + Orthophosphate <=> Cytosine + alpha-D-Ribose 1-phosphate (R02296, EC 2.4.2.2). Catalysed by pyrimidine-nucleoside phosphorylase: MMS_A0912.
Cytidine => CMP. ATP + Cytidine <=> ADP + CMP (R00513, EC 2.7.1.48). Catalysed by uridine kinase: MMS_A0604.
Cytidine => CMP. UTP + Cytidine <=> UDP + CMP (R00516). Catalysed by uridine kinase: MMS_A0604.
CMP <=> CDP. ATP + CMP <=> ADP + CDP (R00512, EC 2.7.4.25). Catalysed by CMP/dCMP kinase: cmk (MMS_A0449).
CDP => dCDP. dCDP + Thioredoxin disulfide + H2O <=> Thioredoxin + CDP (R02024, EC 1.17.4.1). Catalysed by ribonucleoside-diphosphate reductase alpha chain: MMS_A0937; ribonucleoside-diphosphate reductase beta chain: MMS_A0939.
dCMP => dUMP. dCMP + H2O <=> dUMP + Ammonia (R01663, EC 3.5.4.12). Catalysed by dCMP deaminase: MMS_A0639.
Deoxycytidine => dCMP. ATP + Deoxycytidine <=> ADP + dCMP (R01666, EC 2.7.1.74). Catalysed by deoxyadenosine/deoxycytidine kinase: MMS_A0358, MMS_A0495.
dCMP <=> dCDP. ATP + dCMP <=> ADP + dCDP (R01665, EC 2.7.4.25). Catalysed by CMP/dCMP kinase: cmk.
Cytidine => CMP. GTP + Cytidine <=> GDP + CMP (R00517, EC 2.7.1.48). Catalysed by uridine kinase: MMS_A0604.
Cytidine => CMP. dATP + Cytidine <=> dADP + CMP (R01548). Catalysed by uridine kinase: MMS_A0604.
Cytidine => CMP. dGTP + Cytidine <=> dGDP + CMP (R02091). Catalysed by uridine kinase: MMS_A0604.
Cytidine => CMP. dCTP + Cytidine <=> dCDP + CMP (R02371). Catalysed by uridine kinase: MMS_A0604.
Cytidine => CMP. dUTP + Cytidine <=> dUDP + CMP (R02372). Catalysed by uridine kinase: MMS_A0604.
2',3'-Cyclic UMP => 3'-UMP. 2',3'-Cyclic UMP + H2O <=> 3'-UMP (R03538, EC 3.1.4.16). Catalysed by 2',3'-cyclic-nucleotide 2'-phosphodiesterase: MMS_A0540.
2',3'-Cyclic CMP => 3'-CMP. 2',3'-Cyclic CMP + H2O <=> 3'-CMP (R03929, EC 3.1.4.16). Catalysed by 2',3'-cyclic-nucleotide 2'-phosphodiesterase: MMS_A0540.

The pathway described above: Pyrimidine metabolism - Mycoplasma mycoides subsp. mycoides SC Gladysdale
KEGG pathway mmym00240
Class: Metabolism > Nucleotide metabolism
